One subsystem of AGORA2 Streptococcus agalactiae MRI Z1 204, a genome-scale metabolic model of Streptococcus agalactiae MRI Z1 204, version 2.01: 6 reactions and 5 genes.

1. Lysine biosynthesis AAA pathway 2/AcetylCoA to Lysine
   N2-Acetyl-L-aminoadipyl-delta-phosphate + Nicotinamide adenine dinucleotide phosphate - reduced -> N2-Acetyl-L-aminoadipate semialdehyde + Nicotinamide adenine dinucleotide phosphate + hydrogenphosphate  (cytosol)
   Genes: SAG0117_RS0103610 or WP_000542452.1
   MetaNetX MNXR22677

2. N2-(D-1-carboxylethyl)-L-lysine:NADP+ oxidoreductase (L-lysine-forming)
   Water + Lysopine + Nicotinamide adenine dinucleotide phosphate <-> proton + L-lysine + Nicotinamide adenine dinucleotide phosphate - reduced + Pyruvate  (cytosol)
   Genes: proC [WP_001867096.1] or SAG0117_RS0108225

3. lysine decarboxylase, EC 4.1.1.18
   proton + L-lysine -> 1,5-Diaminopentane + Carbon dioxide  (cytosol)
   Genes: WP_000590468.1
   MetaNetX MNXR3346

4. dihydrodipicolinate synthase, EC 4.3.3.7
   L-Aspartate 4-semialdehyde + Pyruvate -> 2,3-Dihydrodipicolinate + 2 Water + proton  (cytosol)
   MetaNetX MNXR1557

5. dihydrodipicolinate reductase (NADPH), EC 1.3.1.26
   2,3-Dihydrodipicolinate + proton + Nicotinamide adenine dinucleotide phosphate - reduced -> Nicotinamide adenine dinucleotide phosphate + 2,3,4,5-Tetrahydrodipicolinate  (cytosol)
   MetaNetX MNXR1556

6. 2,3,4,5-Tetrahydrodipicolinate conversion to L-2-Amino-6-oxopimelate (spontaneous)
   Water + proton + 2,3,4,5-Tetrahydrodipicolinate -> L-2-Amino-6-oxopimelate  (cytosol)

Genes: SAG0117_RS0103610, WP_000542452.1, proC, SAG0117_RS0108225, WP_000590468.1

Subsystem: Lysine metabolism